bin_19 (msysbio/microbetag): Folate biosynthesis
Organism: an organism or community that the file does not name
15 reactions and 11 genes.
The model file names no subsystems; reactions are grouped by the subsystem or pathway that their identifiers have in BiGG, VMH, KEGG or MetaCyc, so a group may be only a fragment of its pathway.

- L-Glutamine + Chorismate <-> L-Glutamate + ADC in the cytosol. chorismate:L-glutamine aminotransferase (EC 2.6.1.85), encoded by bin_19.peg.3784.
- ATP + L-Glutamate + Dihydropteroate -> ADP + Phosphate + H+ + Dihydrofolate in the cytosol. 7,8-dihydropteroate:L-glutamate ligase (ADP-forming) (EC 6.3.2.12, 6.3.2.17), encoded by bin_19.peg.124 and bin_19.peg.124.
- ATP + L-Glutamate + Tetrahydrofolate -> THF-L-glutamate + ADP + Phosphate + H+ in the cytosol. Tetrahydrofolate:L-glutamate gamma-ligase (ADP-forming) (EC 6.3.2.17), encoded by bin_19.peg.124.
- ADC -> Pyruvate + H+ + ABEE in the cytosol. 4-amino-4-deoxychorismate pyruvate-lyase (EC 4.1.3.38), encoded by bin_19.peg.3784.
- ABEE + 2-Amino-4-hydroxy-6-hydroxymethyl-7-8-dihydropteridinediphosphate -> PPi + H+ + Dihydropteroate in the cytosol. 2-amino-4-hydroxy-6-hydroxymethyl-7,8-dihydropteridine-diphosphate:4-aminobenzoate 2-amino-4-hydroxydihydropteridine-6-methenyltransferase (EC 2.5.1.15), encoded by bin_19.peg.291 or bin_19.peg.3476.
- ABEE + 6-hydroxymethyl dihydropterin <-> H2O + Dihydropteroate in the cytosol. 2-amino-4-hydroxy-6-hydroxymethyl-7,8-dihydropteridine:4-aminobenzoate 2-amino-4-hydroxydihydropteridine-6-methenyltransferase (EC 2.5.1.15), encoded by bin_19.peg.291 or bin_19.peg.3476.
- H2O + GTP -> Formamidopyrimidine nucleoside triphosphate in the cytosol. GTP 8,9-hydrolase (EC 3.5.4.16), encoded by bin_19.peg.1615.
- Formamidopyrimidine nucleoside triphosphate + H2O <-> 2,5-Diaminopyrimidine nucleoside triphosphate + Formate + H+ in the cytosol. formamidopyrimidine nucleoside triphosphate amidohydrolase (EC 3.5.4.16), encoded by bin_19.peg.1615.
- 2,5-Diaminopyrimidine nucleoside triphosphate <-> 2,5-Diamino-6-(5'-triphosphoryl-3',4'-trihydroxy-2'-oxopentyl)- amino-4-oxopyrimidine in the cytosol. 2,5-Diaminopyrimidine nucleoside triphosphate mutase (EC 3.5.4.16), encoded by bin_19.peg.1615.
- 2,5-Diamino-6-(5'-triphosphoryl-3',4'-trihydroxy-2'-oxopentyl)- amino-4-oxopyrimidine -> 7,8-Dihydroneopterin 3'-triphosphate + H2O in the cytosol. 2-Amino-4-hydroxy-6-(erythro-1,2,3-trihydroxypropyl) dihydropteridine triphosphate hydrolase (EC 3.5.4.16), encoded by bin_19.peg.1615 or bin_19.peg.1398.
- 7,8-Dihydroneopterin 3'-triphosphate <-> 6-Pyruvoyltetrahydropterin + Triphosphate in the cytosol. 2-amino-4-hydroxy-6-(erythro-1,2,3-trihydroxypropyl) dihydropteridine triphosphate lyase (EC 4.2.3.12), encoded by bin_19.peg.2441.
- 3 H2O + 7,8-Dihydroneopterin 3'-triphosphate -> 3 Phosphate + 3 H+ + Dihydroneopterin in the cytosol. 2-Amino-4-hydroxy-6-(erythro-1,2,3-trihydroxypropyl) dihydropteridine triphosphate phosphohydrolase (alkaline optimum) (EC 3.1.3.1), encoded by bin_19.peg.3799 or bin_19.peg.863.
- Dihydroneopterin <-> Glycolaldehyde + 6-hydroxymethyl dihydropterin in the cytosol. 2-amino-4-hydroxy-6-(D-erythro-1,2,3-trihydroxypropyl)-7,8-dihydropteridine glycolaldehyde-lyase (EC 4.1.2.25), encoded by bin_19.peg.3525.
- ATP + 6-hydroxymethyl dihydropterin -> AMP + H+ + 2-Amino-4-hydroxy-6-hydroxymethyl-7-8-dihydropteridinediphosphate in the cytosol. ATP:2-amino-4-hydroxy-6-hydroxymethyl-7,8-dihydropteridine 6'-pyrophosphotransferase (EC 2.7.6.3), encoded by bin_19.peg.3476.
- Base Q + 2 NADP <-> 7-Cyano-7-deazaguanine + 2 NADPH + 3 H+ in the cytosol. 7-aminomethyl-7-carbaguanine:NADP+ oxidoreductase (EC 1.7.1.13), encoded by bin_19.peg.172.